A KEGG organism pathway
Organism: Rhodococcus aetherivorans (Prokaryotes > Bacteria > Actinomycetota > Rhodococcus)
Projected from a reference pathway through KEGG orthologs, so not all of it need apply to this organism.

## Reaction sequence 1
(1) Pyruvate => (S)-2-Acetolactate. (S)-2-Acetolactate + CO2 <=> 2 Pyruvate (R00226, EC 2.2.1.6). Catalysed by acetolactate synthase I/II/III large subunit: AAT18_16365, AAT18_24285; acetolactate synthase I/III small subunit: AAT18_16360.
(2) (S)-2-Acetolactate <=> 3-Hydroxy-3-methyl-2-oxobutanoic acid (R05071, EC 1.1.1.86). Catalysed by ketol-acid reductoisomerase: AAT18_16355.
(3) 3-Hydroxy-3-methyl-2-oxobutanoic acid => (R)-2,3-Dihydroxy-3-methylbutanoate. (R)-2,3-Dihydroxy-3-methylbutanoate + NADP+ <=> 3-Hydroxy-3-methyl-2-oxobutanoic acid + NADPH + H+ (R04440, EC 1.1.1.86). Catalysed by ketol-acid reductoisomerase: AAT18_16355.
- Alternative to steps 2-3: (S)-2-Acetolactate => (R)-2,3-Dihydroxy-3-methylbutanoate. (R)-2,3-Dihydroxy-3-methylbutanoate + NADP+ <=> (S)-2-Acetolactate + NADPH + H+ (R04439, EC 1.1.1.86). Catalysed by ketol-acid reductoisomerase: AAT18_16355.
(4) (R)-2,3-Dihydroxy-3-methylbutanoate => 3-Methyl-2-oxobutanoic acid. (R)-2,3-Dihydroxy-3-methylbutanoate <=> 3-Methyl-2-oxobutanoic acid + H2O (R04441, EC 4.2.1.9). Catalysed by dihydroxy-acid dehydratase: AAT18_16375, AAT18_23345.
(5) 3-Methyl-2-oxobutanoic acid <=> L-Valine. L-Valine + 2-Oxoglutarate <=> 3-Methyl-2-oxobutanoic acid + L-Glutamate (R01214, EC 2.6.1.42). Catalysed by branched-chain amino acid aminotransferase: AAT18_15615.
(6) New starting compound: 2-Oxobutanoate => (S)-2-Aceto-2-hydroxybutanoate. Pyruvate + 2-Oxobutanoate <=> (S)-2-Aceto-2-hydroxybutanoate + CO2 (R08648, EC 2.2.1.6). Catalysed by acetolactate synthase I/II/III large subunit: AAT18_16365, AAT18_24285; acetolactate synthase I/III small subunit: AAT18_16360.
(7) (S)-2-Aceto-2-hydroxybutanoate <=> (R)-3-Hydroxy-3-methyl-2-oxopentanoate (R05069, EC 1.1.1.86). Catalysed by ketol-acid reductoisomerase: AAT18_16355.
(8) (R)-3-Hydroxy-3-methyl-2-oxopentanoate => (R)-2,3-Dihydroxy-3-methylpentanoate. (R)-2,3-Dihydroxy-3-methylpentanoate + NADP+ <=> (R)-3-Hydroxy-3-methyl-2-oxopentanoate + NADPH + H+ (R05068, EC 1.1.1.86). Catalysed by ketol-acid reductoisomerase: AAT18_16355.
(9) (R)-2,3-Dihydroxy-3-methylpentanoate => (S)-3-Methyl-2-oxopentanoic acid. (R)-2,3-Dihydroxy-3-methylpentanoate <=> (S)-3-Methyl-2-oxopentanoic acid + H2O (R05070, EC 4.2.1.9). Catalysed by dihydroxy-acid dehydratase: AAT18_16375, AAT18_23345.
(10) (S)-3-Methyl-2-oxopentanoic acid <=> L-Isoleucine. L-Isoleucine + 2-Oxoglutarate <=> (S)-3-Methyl-2-oxopentanoic acid + L-Glutamate (R02199, EC 2.6.1.42). Catalysed by branched-chain amino acid aminotransferase: AAT18_15615.

## Reaction sequence 2
(1) Oxaloacetate + Acetyl-CoA => Citrate. Citrate + CoA <=> Acetyl-CoA + H2O + Oxaloacetate (R00351, EC 2.3.3.1). Catalysed by citrate synthase: AAT18_06185.
(2) Citrate => Isocitrate. Citrate <=> cis-Aconitate + H2O (R01325, EC 4.2.1.3). Catalysed by aconitate hydratase A / 2-methylisocitrate dehydratase: acnA (AAT18_13365). Then: Isocitrate <=> cis-Aconitate + H2O (R01900, EC 4.2.1.3). Catalysed by aconitate hydratase A / 2-methylisocitrate dehydratase: acnA. Alternatively: Citrate <=> Isocitrate (R01324, EC 4.2.1.3). Catalysed by aconitate hydratase A / 2-methylisocitrate dehydratase: acnA.
(3) Isocitrate => 2-Oxoglutarate. Isocitrate + NADP+ <=> Oxalosuccinate + NADPH + H+ (R01899, EC 1.1.1.42). Catalysed by isocitrate dehydrogenase: AAT18_17705. Then: Oxalosuccinate <=> 2-Oxoglutarate + CO2 (R00268, EC 1.1.1.42). Catalysed by isocitrate dehydrogenase: AAT18_17705. Alternatively: Isocitrate + NADP+ <=> 2-Oxoglutarate + CO2 + NADPH + H+ (R00267, EC 1.1.1.42). Catalysed by isocitrate dehydrogenase: AAT18_17705.

## Reaction sequence 3
(1) L-Glutamate => N-Acetyl-L-glutamate. Acetyl-CoA + L-Glutamate <=> CoA + N-Acetyl-L-glutamate (R00259, EC 2.3.1.1). Catalysed by amino-acid N-acetyltransferase: AAT18_11825; glutamate N-acetyltransferase / amino-acid N-acetyltransferase: AAT18_14360; N-acetylglutamate synthase: AAT18_20070.
(2) N-Acetyl-L-glutamate => N-Acetyl-L-glutamate 5-phosphate. ATP + N-Acetyl-L-glutamate <=> ADP + N-Acetyl-L-glutamate 5-phosphate (R02649, EC 2.7.2.8). Catalysed by acetylglutamate kinase: AAT18_14355.
(3) N-Acetyl-L-glutamate 5-phosphate => N-Acetyl-L-glutamate 5-semialdehyde. N-Acetyl-L-glutamate 5-semialdehyde + Orthophosphate + NADP+ <=> N-Acetyl-L-glutamate 5-phosphate + NADPH + H+ (R03443, EC 1.2.1.38). Catalysed by N-acetyl-gamma-glutamyl-phosphate reductase: AAT18_14365.
(4) N-Acetyl-L-glutamate 5-semialdehyde => N-Acetylornithine. N-Acetylornithine + 2-Oxoglutarate <=> N-Acetyl-L-glutamate 5-semialdehyde + L-Glutamate (R02283, EC 2.6.1.11). Catalysed by acetylornithine/N-succinyldiaminopimelate aminotransferase: AAT18_14350.
(5) N-Acetylornithine => L-Ornithine. N-Acetylornithine + L-Glutamate <=> L-Ornithine + N-Acetyl-L-glutamate (R02282, EC 2.3.1.35). Catalysed by glutamate N-acetyltransferase / amino-acid N-acetyltransferase: AAT18_14360.

## Reaction sequence 4
(1) 3-Methyl-2-oxobutanoic acid + Acetyl-CoA => alpha-Isopropylmalate. alpha-Isopropylmalate + CoA <=> Acetyl-CoA + 3-Methyl-2-oxobutanoic acid + H2O (R01213, EC 2.3.3.13). Catalysed by 2-isopropylmalate synthase: AAT18_02635.
(2) alpha-Isopropylmalate => (2R,3S)-3-Isopropylmalate. alpha-Isopropylmalate <=> 2-Isopropylmaleate + H2O (R03968, EC 4.2.1.33). Catalysed by 3-isopropylmalate/(R)-2-methylmalate dehydratase large subunit: AAT18_16295; 3-isopropylmalate/(R)-2-methylmalate dehydratase small subunit: AAT18_16290. Then: (2R,3S)-3-Isopropylmalate <=> 2-Isopropylmaleate + H2O (R04001, EC 4.2.1.33). Catalysed by 3-isopropylmalate/(R)-2-methylmalate dehydratase large subunit: AAT18_16295; 3-isopropylmalate/(R)-2-methylmalate dehydratase small subunit: AAT18_16290.
(3) (2R,3S)-3-Isopropylmalate => 4-Methyl-2-oxopentanoate. (2R,3S)-3-Isopropylmalate + NAD+ <=> (2S)-2-Isopropyl-3-oxosuccinate + NADH + H+ (R04426, EC 1.1.1.85). Catalysed by 3-isopropylmalate dehydrogenase: AAT18_14685, AAT18_16340. Then: 4-Methyl-2-oxopentanoate + CO2 <=> (2S)-2-Isopropyl-3-oxosuccinate (R01652). Non-enzymatic.

## Reaction sequence 5
(1) L-Aspartate => 4-Phospho-L-aspartate. ATP + L-Aspartate <=> ADP + 4-Phospho-L-aspartate (R00480, EC 2.7.2.4). Catalysed by aspartate kinase: AAT18_02650.
(2) 4-Phospho-L-aspartate => L-Aspartate 4-semialdehyde. L-Aspartate 4-semialdehyde + Orthophosphate + NADP+ <=> 4-Phospho-L-aspartate + NADPH + H+ (R02291, EC 1.2.1.11). Catalysed by aspartate-semialdehyde dehydrogenase: AAT18_02655.
(3) L-Aspartate 4-semialdehyde => L-2,4-Diaminobutanoate. L-Glutamate + L-Aspartate 4-semialdehyde <=> 2-Oxoglutarate + L-2,4-Diaminobutanoate (R06977, EC 2.6.1.76). Catalysed by diaminobutyrate-2-oxoglutarate transaminase: AAT18_11170.
(4) L-2,4-Diaminobutanoate => N(gamma)-Acetyldiaminobutyrate. L-2,4-Diaminobutanoate + Acetyl-CoA <=> N(gamma)-Acetyldiaminobutyrate + CoA (R06978, EC 2.3.1.178). Catalysed by L-2,4-diaminobutyric acid acetyltransferase: AAT18_11175.
(5) N(gamma)-Acetyldiaminobutyrate => Ectoine. N(gamma)-Acetyldiaminobutyrate <=> H2O + Ectoine (R06979, EC 4.2.1.108). Catalysed by L-ectoine synthase: ectC (AAT18_11165).

## Reaction sequence 6 (genes listed for only part of it)
(1) Pyruvate => (R)-2-Methylmalate. Reaction R07399. No gene is listed for this step.
(2) (R)-2-Methylmalate => 2-Methylmaleate. (R)-2-Methylmalate <=> 2-Methylmaleate + H2O (R03896, EC 4.2.1.35). Catalysed by 3-isopropylmalate/(R)-2-methylmalate dehydratase large subunit: AAT18_16295; 3-isopropylmalate/(R)-2-methylmalate dehydratase small subunit: AAT18_16290.
(3) 2-Methylmaleate => D-erythro-3-Methylmalate. 2-Methylmaleate + H2O <=> D-erythro-3-Methylmalate (R03898, EC 4.2.1.35). Catalysed by 3-isopropylmalate/(R)-2-methylmalate dehydratase large subunit: AAT18_16295; 3-isopropylmalate/(R)-2-methylmalate dehydratase small subunit: AAT18_16290.
(4) D-erythro-3-Methylmalate => 2-Oxobutanoate. 2-Oxobutanoate + CO2 + NADH + H+ <=> D-erythro-3-Methylmalate + NAD+ (R00994, EC 1.1.1.85). Catalysed by 3-isopropylmalate dehydrogenase: AAT18_14685, AAT18_16340.

## Further reactions
- 2-Oxoglutarate <=> L-Glutamate. L-Alanine + 2-Oxoglutarate <=> Pyruvate + L-Glutamate (R00258, EC 2.6.1.2). Catalysed by alanine-synthesizing transaminase: AAT18_20895.
- 2-Oxoglutarate => Succinyl-CoA. 2 Reduced ferredoxin + Succinyl-CoA + CO2 + 2 H+ <=> 2 Oxidized ferredoxin + 2-Oxoglutarate + CoA (R01197, EC 1.2.7.11, 1.2.7.3). Catalysed by 2-oxoglutarate/2-oxoacid ferredoxin oxidoreductase subunit alpha: AAT18_24710; 2-oxoglutarate/2-oxoacid ferredoxin oxidoreductase subunit beta: AAT18_24705.
- 2-Oxoglutarate => Succinyl-CoA. 2-Oxoglutarate + CoA + NAD+ <=> Succinyl-CoA + CO2 + NADH + H+ (R08549, EC 1.2.1.105). Catalysed by dihydrolipoyl dehydrogenase: AAT18_19860, AAT18_22195; multifunctional 2-oxoglutarate metabolism enzyme: kgd (AAT18_08595).
- 2-Oxoadipate => Glutaryl-CoA. 2-Oxoadipate + CoA + NAD+ <=> Glutaryl-CoA + CO2 + NADH + H+ (R01933, EC 1.2.1.-). Catalysed by dihydrolipoyl dehydrogenase: AAT18_19860, AAT18_22195.
- 2-Oxoadipate <=> L-2-Aminoadipate. L-2-Aminoadipate + 2-Oxoglutarate <=> 2-Oxoadipate + L-Glutamate (R01939, EC 2.6.1.39). Catalysed by 2-aminoadipate transaminase: AAT18_17500.
- Pyruvate => Acetyl-CoA. Pyruvate + CoA + NAD+ <=> Acetyl-CoA + CO2 + NADH + H+ (R00209, EC 1.2.1.104). Catalysed by pyruvate dehydrogenase E1 component subunit alpha: AAT18_14795; pyruvate dehydrogenase E1 component subunit beta: AAT18_14790; pyruvate dehydrogenase E1 component: AAT18_15845; dihydrolipoyl dehydrogenase: AAT18_19860, AAT18_22195; pyruvate dehydrogenase E2 component (dihydrolipoyllysine-residue acetyltransferase): AAT18_14785, AAT18_15630, AAT18_22200.
- Pyruvate => Acetyl-CoA. 2 Reduced ferredoxin + Acetyl-CoA + CO2 + 2 H+ <=> 2 Oxidized ferredoxin + Pyruvate + CoA (R01196, EC 1.2.7.11). Catalysed by 2-oxoglutarate/2-oxoacid ferredoxin oxidoreductase subunit alpha: AAT18_24710; 2-oxoglutarate/2-oxoacid ferredoxin oxidoreductase subunit beta: AAT18_24705.
- 3-Methyl-2-oxobutanoic acid => 2-Methylpropanoyl-CoA. 3-Methyl-2-oxobutanoic acid + CoA + NAD+ <=> 2-Methylpropanoyl-CoA + CO2 + NADH + H+ (R01210, EC 1.2.1.25). Catalysed by 2-oxoisovalerate dehydrogenase E1 component subunit alpha: AAT18_09980; 2-oxoisovalerate dehydrogenase E1 component subunit beta: AAT18_09975; dihydrolipoyl dehydrogenase: AAT18_19860, AAT18_22195; 2-oxoisovalerate dehydrogenase E2 component (dihydrolipoyl transacylase): AAT18_09970; 2-oxoisovalerate dehydrogenase E1 component: AAT18_22380.
- 2-Oxobutanoate <=> (S)-2-Aminobutanoate. (S)-2-Aminobutanoate + 2-Oxoglutarate <=> 2-Oxobutanoate + L-Glutamate (R10991, EC 2.6.1.42). Catalysed by branched-chain amino acid aminotransferase: AAT18_15615.
- (S)-3-Methyl-2-oxopentanoic acid => (S)-2-Methylbutanoyl-CoA. (S)-3-Methyl-2-oxopentanoic acid + CoA + NAD+ <=> (S)-2-Methylbutanoyl-CoA + CO2 + NADH + H+ (R03171, EC 1.2.1.25). Catalysed by 2-oxoisovalerate dehydrogenase E1 component subunit alpha: AAT18_09980; 2-oxoisovalerate dehydrogenase E1 component subunit beta: AAT18_09975; dihydrolipoyl dehydrogenase: AAT18_19860, AAT18_22195; 2-oxoisovalerate dehydrogenase E2 component (dihydrolipoyl transacylase): AAT18_09970; 2-oxoisovalerate dehydrogenase E1 component: AAT18_22380.
- alpha-Isopropylmalate => (2R,3S)-3-Isopropylmalate. (2R,3S)-3-Isopropylmalate <=> alpha-Isopropylmalate (R10170, EC 4.2.1.33). Catalysed by 3-isopropylmalate/(R)-2-methylmalate dehydratase large subunit: AAT18_16295; 3-isopropylmalate/(R)-2-methylmalate dehydratase small subunit: AAT18_16290.
- (2R,3S)-3-Isopropylmalate => 4-Methyl-2-oxopentanoate. (2R,3S)-3-Isopropylmalate + NAD+ <=> 4-Methyl-2-oxopentanoate + CO2 + NADH + H+ (R10052, EC 1.1.1.85). Catalysed by 3-isopropylmalate dehydrogenase: AAT18_14685, AAT18_16340.
- 4-Methyl-2-oxopentanoate <=> L-Leucine. L-Leucine + 2-Oxoglutarate <=> 4-Methyl-2-oxopentanoate + L-Glutamate (R01090, EC 2.6.1.42). Catalysed by branched-chain amino acid aminotransferase: AAT18_15615.
- 4-Methyl-2-oxopentanoate => 3-Methylbutanoyl-CoA. 4-Methyl-2-oxopentanoate + CoA + NAD+ <=> 3-Methylbutanoyl-CoA + CO2 + NADH + H+ (R01651, EC 1.2.1.25). Catalysed by 2-oxoisovalerate dehydrogenase E1 component subunit alpha: AAT18_09980; 2-oxoisovalerate dehydrogenase E1 component subunit beta: AAT18_09975; dihydrolipoyl dehydrogenase: AAT18_19860, AAT18_22195; 2-oxoisovalerate dehydrogenase E2 component (dihydrolipoyl transacylase): AAT18_09970; 2-oxoisovalerate dehydrogenase E1 component: AAT18_22380.
- L-Alanine <=> Pyruvate. L-Alanine + Glyoxylate <=> Pyruvate + Glycine (R00369, EC 2.6.1.-). Catalysed by 2-aminoadipate transaminase: AAT18_17500.
- 2-(2'-Methylthio)ethylmalic acid <=> 3-(2'-Methylthio)ethylmalic acid (R08620, EC 4.2.1.170). Catalysed by 3-isopropylmalate/(R)-2-methylmalate dehydratase large subunit: AAT18_16295.
- Links 2-Oxo-5-methylthiopentanoic acid and Homomethionine. 2-Oxo-5-methylthiopentanoic acid + L-Amino acid <=> Homomethionine + 2-Oxo acid (R08622, EC 2.6.1.-). Catalysed by branched-chain amino acid aminotransferase: AAT18_15615.
- 2-(3'-Methylthio)propylmalic acid <=> 3-(3'-Methylthio)propylmalic acid (R08624, EC 4.2.1.170). Catalysed by 3-isopropylmalate/(R)-2-methylmalate dehydratase large subunit: AAT18_16295.
- Links 2-Oxo-6-methylthiohexanoic acid and Dihomomethionine. 2-Oxo-6-methylthiohexanoic acid + L-Amino acid <=> Dihomomethionine + 2-Oxo acid (R08626, EC 2.6.1.-). Catalysed by branched-chain amino acid aminotransferase: AAT18_15615.
- 2-(4'-Methylthio)butylmalic acid <=> 3-(4'-Methylthio)butylmalic acid (R08628, EC 4.2.1.170). Catalysed by 3-isopropylmalate/(R)-2-methylmalate dehydratase large subunit: AAT18_16295.
- 2-(5'-Methylthio)pentylmalic acid <=> 3-(5'-Methylthio)pentylmalic acid (R08634, EC 4.2.1.170). Catalysed by 3-isopropylmalate/(R)-2-methylmalate dehydratase large subunit: AAT18_16295.
- 2-(6'-Methylthio)hexylmalic acid <=> 3-(6'-Methylthio)hexylmalic acid (R08641, EC 4.2.1.170). Catalysed by 3-isopropylmalate/(R)-2-methylmalate dehydratase large subunit: AAT18_16295.
- 2-(7'-Methylthio)heptylmalic acid <=> 3-(7'-Methylthio)heptylmalic acid (R08645, EC 4.2.1.170). Catalysed by 3-isopropylmalate/(R)-2-methylmalate dehydratase large subunit: AAT18_16295.

The pathway described above: 2-Oxocarboxylic acid metabolism - Rhodococcus aetherivorans
KEGG pathway rav01210
Class: Pathway map

## Modules complete in this genome
- Valine/isoleucine biosynthesis, pyruvate => valine / 2-oxobutanoate => isoleucine (M00019)
- Ornithine biosynthesis, glutamate => ornithine (M00028)
- Ectoine biosynthesis, aspartate => ectoine (M00033)
- Citrate cycle, first carbon oxidation, oxaloacetate => 2-oxoglutarate (M00010)
- Citrate cycle, second carbon oxidation, 2-oxoglutarate => oxaloacetate (M00011)
- Leucine biosynthesis, 2-oxoisovalerate => 2-oxoisocaproate (M00432)
- Pyruvate oxidation, pyruvate => acetyl-CoA (M00307)
